TequiWA (maureencarey/paradigm): Glycine, serine and threonine metabolism
Organism: an organism or community that the file does not name
4 reactions and 2 genes.
The model file names no subsystems; reactions are grouped by the subsystem or pathway that their identifiers have in BiGG, VMH, KEGG or MetaCyc, so a group may be only a fragment of its pathway.

reaction | equation | compartment | EC | gene rule | PMID
Dihydrolipoamide dehydrogenase | Dihydrolipoyl carrier protein LarG + NAD+ -> H+ + Lipoyl carrier protein LarG + NADH | cytosol | - | BEWA_016060-t26_1-p1 | -
2-Oxobutanoate dehydrogenase, cytosolic | 2-Oxobutanoate + CoA + NAD+ -> CO2 + NADH + Propanoyl-CoA | cytosol | - | (BEWA_016060-t26_1-p1 and BEWA_041400-t26_1-p1) or BEWA_041400-t26_1-p1 | -
GCC2 | S aminomethyldihydrolipoamide + 5,6,7,8-Tetrahydrofolate -> Dihydrolipoamide + 5,10-Methylenetetrahydrofolate + Ammonium | cytosol | 2.1.2.10 | - | -
Glycine-cleavage complex | Glycine + H+ + Lipoylprotein -> S Aminomethyldihydrolipoylprotein + CO2 | cytosol | 1.4.4.2 | - | -